One subsystem of S. cerevisiae genome-scale model (Sophlechim/Modelagem-in-silico-de-plataformas-microbianas-em-escala-gen-mica), a genome-scale metabolic model of Saccharomyces cerevisiae S288C: 20 reactions and 12 genes.

- melibiose_C12H22O11 -> alpha-D-glucose_C6H12O6 + D-galactose_C6H12O6 in the cytosol. Alpha-galactosidase (EC 3.2.1.22), encoded by YBR184W.
- ATP_C10H16N5O13P3 + D-galactose_C6H12O6 -> ADP_C10H15N5O10P2 + D-galactose 1-phosphate_C6H13O9P in the cytosol. Galactokinase (EC 2.7.1.6), encoded by GAL1.
- D-galactose 1-phosphate_C6H13O9P + UTP_C9H15N2O15P3 <-> diphosphate_H4O7P2 + UDP-D-galactose_C15H24N2O17P2 in the cytosol. Galactose-1-phosphate uridylyltransferase (EC 2.7.7.12), encoded by GAL7.
- D-glucose 1-phosphate_C6H13O9P + UTP_C9H15N2O15P3 <-> diphosphate_H4O7P2 + UDP-glucose_C15H24N2O17P2 in the cytosol. Probable UTP--glucose-1-phosphate uridylyltransferase (EC 2.7.7.9), encoded by YHL012W.
- D-glucose 1-phosphate_C6H13O9P + UTP_C9H15N2O15P3 <-> diphosphate_H4O7P2 + UDP-glucose_C15H24N2O17P2 in the cytosol. UTP--glucose-1-phosphate uridylyltransferase (EC 2.7.7.9), encoded by UGP1.
- UDP-D-galactose_C15H24N2O17P2 <-> UDP-glucose_C15H24N2O17P2 in the cytosol. UDP-glucose 4-epimerase (EC 5.1.3.2), encoded by GAL10.
- D-galactose 1-phosphate_C6H13O9P + UDP-glucose_C15H24N2O17P2 <-> D-glucose 1-phosphate_C6H13O9P + UDP-D-galactose_C15H24N2O17P2 in the cytosol. Galactose-1-phosphate uridylyltransferase (EC 2.7.7.12), encoded by GAL7.
- 1-alpha-D-galactosyl-myo-inositol_C12H22O11 <-> D-galactose_C6H12O6 + myo-inositol_C6H12O6 in the cytosol. Alpha-galactosidase (EC 3.2.1.22), encoded by YBR184W.
- epimelibiose_C12H22O11 <-> alpha-D-mannose_C6H12O6 + D-galactose_C6H12O6 in the cytosol. Alpha-galactosidase (EC 3.2.1.22), encoded by YBR184W.
- 3-O-beta-D-galactosyl-sn-glycerol_C9H18O8 <-> D-galactose_C6H12O6 + glycerol_C3H8O3 in the cytosol. Alpha-galactosidase (EC 3.2.1.22), encoded by YBR184W.
- melibiitol_C12H24O11 <-> D-galactose_C6H12O6 + D-sorbitol_C6H14O6 in the cytosol. Alpha-galactosidase (EC 3.2.1.22), encoded by YBR184W.
- alpha-D-fucosides_C6H11O5R -> alpha-D-glucose_C6H12O6 + D-galactose_C6H12O6 in the cytosol. Alpha-galactosidase (EC 3.2.1.22), encoded by YBR184W.
- raffinose_C18H32O16 -> D-galactose_C6H12O6 + sucrose_C12H22O11 in the cytosol. Alpha-galactosidase (EC 3.2.1.22), encoded by YBR184W.
- maltose_C12H22O11 -> 2 alpha-D-glucose_C6H12O6 in the cytosol. Alpha-glucosidase MAL32 (EC 3.2.1.20), encoded by MAL32.
- maltose_C12H22O11 -> 2 alpha-D-glucose_C6H12O6 in the cytosol. Probable alpha-glucosidase FSP2 (EC 3.2.1.20), encoded by IMA1.
- maltose_C12H22O11 -> 2 alpha-D-glucose_C6H12O6 in the cytosol. Alpha-glucosidase MAL12 (EC 3.2.1.20), encoded by MAL12.
- maltose_C12H22O11 -> 2 alpha-D-glucose_C6H12O6 in the cytosol. Alpha-glucosidase (EC 3.2.1.20), encoded by IMA3.
- maltose_C12H22O11 -> 2 alpha-D-glucose_C6H12O6 in the cytosol. Probable alpha-glucosidase YJL216C (EC 3.2.1.20), encoded by IMA5.
- maltose_C12H22O11 -> 2 alpha-D-glucose_C6H12O6 in the cytosol. Probable alpha-glucosidase FSP2 (EC 3.2.1.20), encoded by IMA4.
- 6-O-(alpha-D-Galactopyranosyl)-D-glucopyranose_C12H22O11 -> alpha-D-glucose_C6H12O6 + D-galactose_C6H12O6 in the cytosol. Probable alpha-glucosidase FSP2 (EC 3.2.1.20), encoded by IMA4.

Genes: GAL1, GAL7, GAL10, YHL012W, UGP1, YBR184W, MAL32, IMA1, MAL12, IMA3, IMA5, IMA4

Subsystem: Galactose metabolism